# Carbon metabolism - Pantoea stewartii subsp. stewartii
KEGG pathway pstw01200
Organism: Pantoea stewartii subsp. stewartii (Prokaryotes > Bacteria > Enterobacteria > Pantoea)
Derived from the reference map by orthology, which does not show that the pathway is active here.
Class: Pathway map

Carbon metabolism is the most basic aspect of life. This map presents an overall view of central carbon metabolism, where the number of carbons is shown for each compound denoted by a circle, excluding a cofactor (CoA, CoM, THF, or THMPT) that is replaced by an asterisk. The map contains carbon utilization pathways of glycolysis (map00010), pentose phosphate pathway (map00030), and citrate cycle (map00020), and six known carbon fixation pathways (map00710 and map00720) as well as some pathways of methane metabolism (map00680). The six carbon fixation pathways are: (1) reductive pentose phosphate cycle (Calvin cycle) in plants and cyanobacteria that perform oxygenic photosynthesis, (2) reductive citrate cycle in photosynthetic green sulfur bacteria and some chemolithoautotrophs, (3) 3-hydroxypropionate bi-cycle in photosynthetic green nonsulfur bacteria, two variants of 4-hydroxybutyrate pathways in Crenarchaeota called (4) hydroxypropionate-hydroxybutyrate cycle and (5) dicarboxylate-hydroxybutyrate cycle, and (6) reductive acetyl-CoA pathway in methanogenic bacteria.

[Pentose phosphate pathway (Pentose phosphate cycle) (module M00004, complete in this genome)]
Step 1: beta-D-Glucose 6-phosphate => D-Glucono-1,5-lactone 6-phosphate. beta-D-Glucose 6-phosphate + NADP+ <=> D-Glucono-1,5-lactone 6-phosphate + NADPH + H+ (R02736, EC 1.1.1.363, 1.1.1.49). Catalysed by glucose-6-phosphate 1-dehydrogenase: DSJ_15235, DSJ_25140. Alternatively: beta-D-Glucose 6-phosphate + NAD+ <=> D-Glucono-1,5-lactone 6-phosphate + NADH + H+ (R10907, EC 1.1.1.363). Catalysed by glucose-6-phosphate 1-dehydrogenase: DSJ_15235, DSJ_25140.
Step 2: D-Glucono-1,5-lactone 6-phosphate => 6-Phospho-D-gluconate. D-Glucono-1,5-lactone 6-phosphate + H2O <=> 6-Phospho-D-gluconate (R02035, EC 3.1.1.31). Catalysed by 6-phosphogluconolactonase: DSJ_08525.
Step 3: 6-Phospho-D-gluconate => D-Ribulose 5-phosphate. 6-Phospho-D-gluconate + NADP+ <=> D-Ribulose 5-phosphate + CO2 + NADPH + H+ (R01528, EC 1.1.1.44). Catalysed by 6-phosphogluconate dehydrogenase: DSJ_15935, DSJ_25135. Alternatively: 6-Phospho-D-gluconate + NAD+ <=> D-Ribulose 5-phosphate + CO2 + NADH + H+ (R10221, EC 1.1.1.343). Catalysed by 6-phosphogluconate dehydrogenase: DSJ_15935, DSJ_25135.
Step 4: D-Ribulose 5-phosphate <=> D-Xylulose 5-phosphate (R01529, EC 5.1.3.1). Catalysed by ribulose-phosphate 3-epimerase: DSJ_00925.
Step 5: From the product of step 3: D-Ribulose 5-phosphate <=> D-Ribose 5-phosphate. D-Ribose 5-phosphate <=> D-Ribulose 5-phosphate (R01056, EC 5.3.1.6). Catalysed by ribose 5-phosphate isomerase A: DSJ_04740.
Step 6: D-Ribose 5-phosphate + D-Xylulose 5-phosphate <=> Sedoheptulose 7-phosphate + D-Glyceraldehyde 3-phosphate. Sedoheptulose 7-phosphate + D-Glyceraldehyde 3-phosphate <=> D-Ribose 5-phosphate + D-Xylulose 5-phosphate (R01641, EC 2.2.1.1). Catalysed by transketolase: DSJ_04695, DSJ_11265, DSJ_11270, DSJ_18425.
Step 7: Sedoheptulose 7-phosphate + D-Glyceraldehyde 3-phosphate <=> D-Erythrose 4-phosphate + D-Fructose 6-phosphate (R08575, EC 2.2.1.2). Catalysed by transaldolase: DSJ_05980, DSJ_18420.
Step 8: D-Erythrose 4-phosphate + D-Xylulose 5-phosphate <=> D-Fructose 6-phosphate + D-Glyceraldehyde 3-phosphate. D-Fructose 6-phosphate + D-Glyceraldehyde 3-phosphate <=> D-Erythrose 4-phosphate + D-Xylulose 5-phosphate (R01067, EC 2.2.1.1). Catalysed by transketolase: DSJ_04695, DSJ_11265, DSJ_11270, DSJ_18425.
Step 9: D-Fructose 6-phosphate <=> alpha-D-Glucose 6-phosphate. alpha-D-Glucose 6-phosphate <=> D-Fructose 6-phosphate (R13199, EC 5.3.1.9). Catalysed by glucose-6-phosphate isomerase: DSJ_03015.
Step 10: alpha-D-Glucose 6-phosphate <=> beta-D-Glucose 6-phosphate (R02739, EC 5.3.1.9). Catalysed by glucose-6-phosphate isomerase: DSJ_03015.

[Glycolysis (Embden-Meyerhof pathway), glucose => pyruvate (module M00001, complete in this genome)]
Step 1: alpha-D-Glucose => alpha-D-Glucose 6-phosphate. ATP + alpha-D-Glucose <=> ADP + alpha-D-Glucose 6-phosphate (R01786, EC 2.7.1.2). Catalysed by glucokinase: DSJ_18170. Alternatively: Polyphosphate + alpha-D-Glucose <=> Polyphosphate + alpha-D-Glucose 6-phosphate (R02189, EC 2.7.1.63). Catalysed by polyphosphate glucokinase: DSJ_25145.
Step 2: alpha-D-Glucose 6-phosphate <=> D-Fructose 6-phosphate. Reaction R13199 (DSJ_03015), as in step 9 of module M00004.
Step 3: D-Fructose 6-phosphate => D-Fructose 1,6-bisphosphate. ATP + D-Fructose 6-phosphate <=> ADP + D-Fructose 1,6-bisphosphate (R00756, EC 2.7.1.11). Catalysed by 6-phosphofructokinase 1: DSJ_02625.
Step 4: D-Fructose 1,6-bisphosphate <=> Glycerone phosphate + D-Glyceraldehyde 3-phosphate (R01068, EC 4.1.2.13). Catalysed by fructose-bisphosphate aldolase, class II: DSJ_04710, DSJ_11730, DSJ_13670, DSJ_20465, DSJ_20470.
Step 5: Glycerone phosphate <=> D-Glyceraldehyde 3-phosphate. D-Glyceraldehyde 3-phosphate <=> Glycerone phosphate (R01015, EC 5.3.1.1). Catalysed by triosephosphate isomerase (TIM): DSJ_02640.
Step 6: D-Glyceraldehyde 3-phosphate <=> 3-Phospho-D-glyceroyl phosphate. D-Glyceraldehyde 3-phosphate + Orthophosphate + NAD+ <=> 3-Phospho-D-glyceroyl phosphate + NADH + H+ (R01061, EC 1.2.1.12). Catalysed by glyceraldehyde 3-phosphate dehydrogenase (phosphorylating): DSJ_14805.
Step 7: 3-Phospho-D-glyceroyl phosphate <=> 3-Phospho-D-glycerate. ATP + 3-Phospho-D-glycerate <=> ADP + 3-Phospho-D-glyceroyl phosphate (R01512, EC 2.7.2.3). Catalysed by phosphoglycerate kinase: DSJ_04705.
Step 8: 3-Phospho-D-glycerate <=> 2-Phospho-D-glycerate. 2-Phospho-D-glycerate <=> 3-Phospho-D-glycerate (R01518, EC 5.4.2.11). Catalysed by 2,3-bisphosphoglycerate-dependent phosphoglycerate mutase: gpmA (DSJ_08470); 2,3-bisphosphoglycerate-dependent phosphoglycerate mutase: DSJ_05920.
Step 9: 2-Phospho-D-glycerate <=> Phosphoenolpyruvate. 2-Phospho-D-glycerate <=> Phosphoenolpyruvate + H2O (R00658, EC 4.2.1.11). Catalysed by enolase 1/2/3: DSJ_05135.
Step 10: Phosphoenolpyruvate => Pyruvate. ATP + Pyruvate <=> ADP + Phosphoenolpyruvate (R00200, EC 2.7.1.40). Catalysed by pyruvate kinase: DSJ_13000, DSJ_15240.

[Citrate cycle (TCA cycle, Krebs cycle) (module M00009, complete in this genome)]
Step 1: Acetyl-CoA + Oxaloacetate <=> Citrate. Citrate + CoA <=> Acetyl-CoA + H2O + Oxaloacetate (R00351, EC 2.3.3.1). Catalysed by citrate synthase: DSJ_08295.
Step 2: Citrate => Isocitrate. Citrate <=> cis-Aconitate + H2O (R01325, EC 4.2.1.3). Catalysed by aconitate hydratase: DSJ_14490; aconitate hydratase 2 / 2-methylisocitrate dehydratase: DSJ_06395. Then: Isocitrate <=> cis-Aconitate + H2O (R01900, EC 4.2.1.3). Catalysed by aconitate hydratase: DSJ_14490; aconitate hydratase 2 / 2-methylisocitrate dehydratase: DSJ_06395. Alternatively: Citrate <=> Isocitrate (R01324, EC 4.2.1.3). Catalysed by aconitate hydratase: DSJ_14490; aconitate hydratase 2 / 2-methylisocitrate dehydratase: DSJ_06395.
Step 3: Isocitrate => 2-Oxoglutarate. Isocitrate + NADP+ <=> Oxalosuccinate + NADPH + H+ (R01899, EC 1.1.1.42). Catalysed by isocitrate dehydrogenase: DSJ_10830. Then: Oxalosuccinate <=> 2-Oxoglutarate + CO2 (R00268, EC 1.1.1.42). Catalysed by isocitrate dehydrogenase: DSJ_10830. Alternatively: Isocitrate + NADP+ <=> 2-Oxoglutarate + CO2 + NADPH + H+ (R00267, EC 1.1.1.42). Catalysed by isocitrate dehydrogenase: DSJ_10830.
Step 4: 2-Oxoglutarate + Enzyme N6-(lipoyl)lysine => [Dihydrolipoyllysine-residue succinyltransferase] S-succinyldihydrolipoyllysine. 2-Oxoglutarate + Thiamin diphosphate <=> 3-Carboxy-1-hydroxypropyl-ThPP + CO2 (R00621, EC 1.2.4.2). Catalysed by 2-oxoglutarate dehydrogenase E1 component: DSJ_08320. Then: 3-Carboxy-1-hydroxypropyl-ThPP + Enzyme N6-(lipoyl)lysine <=> [Dihydrolipoyllysine-residue succinyltransferase] S-succinyldihydrolipoyllysine + Thiamin diphosphate (R03316, EC 1.2.4.2). Catalysed by 2-oxoglutarate dehydrogenase E1 component: DSJ_08320. Alternatively: 2-Oxoglutarate + Enzyme N6-(lipoyl)lysine <=> [Dihydrolipoyllysine-residue succinyltransferase] S-succinyldihydrolipoyllysine + CO2 (R01700, EC 1.2.4.2). Catalysed by 2-oxoglutarate dehydrogenase E1 component: DSJ_08320.
Step 5: [Dihydrolipoyllysine-residue succinyltransferase] S-succinyldihydrolipoyllysine => Succinyl-CoA + Enzyme N6-(dihydrolipoyl)lysine. Succinyl-CoA + Enzyme N6-(dihydrolipoyl)lysine <=> CoA + [Dihydrolipoyllysine-residue succinyltransferase] S-succinyldihydrolipoyllysine (R02570, EC 2.3.1.61). Catalysed by 2-oxoglutarate dehydrogenase E2 component (dihydrolipoamide succinyltransferase): DSJ_08325.
Step 6: Enzyme N6-(dihydrolipoyl)lysine => Enzyme N6-(lipoyl)lysine. Enzyme N6-(dihydrolipoyl)lysine + NAD+ <=> Enzyme N6-(lipoyl)lysine + NADH + H+ (R07618, EC 1.8.1.4). Catalysed by dihydrolipoyl dehydrogenase: DSJ_06380.
Step 7: Succinyl-CoA <=> Succinate. ATP + Succinate + CoA <=> ADP + Orthophosphate + Succinyl-CoA (R00405, EC 6.2.1.5). Catalysed by succinyl-CoA synthetase alpha subunit: DSJ_08335; succinyl-CoA synthetase beta subunit: DSJ_08330.
Step 8: Succinate <=> Fumarate. Quinone + Succinate <=> Hydroquinone + Fumarate (R02164, EC 1.3.5.1). Catalysed by succinate dehydrogenase flavoprotein subunit: DSJ_08310; succinate dehydrogenase iron-sulfur subunit: DSJ_08315; succinate dehydrogenase cytochrome b subunit: DSJ_08300; succinate dehydrogenase membrane anchor subunit: DSJ_08305.
Step 9: Fumarate <=> (S)-Malate. (S)-Malate <=> Fumarate + H2O (R01082, EC 4.2.1.2). Catalysed by fumarate hydratase, class I: DSJ_26060; fumarate hydratase, class II: DSJ_13540.
Step 10: (S)-Malate => Oxaloacetate. (S)-Malate + NAD+ <=> Oxaloacetate + NADH + H+ (R00342, EC 1.1.1.37). Catalysed by malate dehydrogenase: DSJ_21680. Alternatively: (S)-Malate + Quinone <=> Oxaloacetate + Hydroquinone (R00361, EC 1.1.5.4). Catalysed by malate dehydrogenase (quinone): DSJ_01745, DSJ_26095.

[Glyoxylate cycle (module M00012, complete in this genome)]
Step 1: Acetyl-CoA + Oxaloacetate <=> Citrate. Reaction R00351 (DSJ_08295), as in step 1 of module M00009.
Step 2: Citrate => cis-Aconitate. Reaction R01325 (DSJ_14490, DSJ_06395), as in step 2 of module M00009.
Step 3: cis-Aconitate => Isocitrate. Reaction R01900 (DSJ_14490, DSJ_06395), as in step 2 of module M00009.
Step 4: Isocitrate => Glyoxylate. Isocitrate <=> Succinate + Glyoxylate (R00479, EC 4.1.3.1). Catalysed by isocitrate/methylisocitrate lyase: DSJ_02950.
Step 5: Acetyl-CoA + Glyoxylate <=> (S)-Malate. (S)-Malate + CoA <=> Acetyl-CoA + H2O + Glyoxylate (R00472, EC 2.3.3.9). Catalysed by malate synthase: DSJ_02945.
Step 6: (S)-Malate <=> Oxaloacetate. Reaction R00342 (DSJ_21680), as in step 10 of module M00009.

[Glycine cleavage system (module M00621, complete in this genome)]
Step 1: Glycine + Lipoylprotein <=> [Protein]-S8-aminomethyldihydrolipoyllysine + CO2 (R03425, EC 1.4.4.2). Catalysed by glycine cleavage system P protein (glycine dehydrogenase): DSJ_04795.
Step 2: [Protein]-S8-aminomethyldihydrolipoyllysine + Tetrahydrofolate <=> Dihydrolipoylprotein + 5,10-Methylenetetrahydrofolate + Ammonia (R04125, EC 2.1.2.10). Catalysed by glycine cleavage system T protein (aminomethyltransferase): gcvT (DSJ_04785).
Step 3: Dihydrolipoylprotein => Lipoylprotein. Dihydrolipoylprotein + NAD+ <=> Lipoylprotein + NADH + H+ (R03815, EC 1.8.1.4). Catalysed by dihydrolipoyl dehydrogenase: DSJ_06380.
Step 4: From the substrate of step 2: Glycine + Tetrahydrofolate => Ammonia + 5,10-Methylenetetrahydrofolate. Glycine + Tetrahydrofolate + NAD+ <=> 5,10-Methylenetetrahydrofolate + Ammonia + CO2 + NADH + H+ (R01221, EC 1.4.1.27). Catalysed by glycine cleavage system P protein (glycine dehydrogenase): DSJ_04795; dihydrolipoyl dehydrogenase: DSJ_06380; glycine cleavage system T protein (aminomethyltransferase): gcvT; glycine cleavage system H protein: DSJ_04790.

[Serine biosynthesis, glycerate-3P => serine (module M00020, complete in this genome)]
Step 1: 3-Phospho-D-glycerate => 3-Phosphonooxypyruvate. 3-Phospho-D-glycerate + NAD+ <=> 3-Phosphonooxypyruvate + NADH + H+ (R01513, EC 1.1.1.95). Catalysed by D-3-phosphoglycerate dehydrogenase / 2-oxoglutarate reductase: DSJ_04745.
Step 2: 3-Phosphonooxypyruvate => O-Phospho-L-serine. O-Phospho-L-serine + 2-Oxoglutarate <=> 3-Phosphonooxypyruvate + L-Glutamate (R04173, EC 2.6.1.52). Catalysed by phosphoserine aminotransferase: DSJ_09535.
Step 3: O-Phospho-L-serine => L-Serine. O-Phospho-L-serine + H2O <=> L-Serine + Orthophosphate (R00582, EC 3.1.3.3). Catalysed by phosphoserine phosphatase: DSJ_04465.

[Cysteine biosynthesis, serine => cysteine (module M00021, complete in this genome)]
Step 1: L-Serine => O-Acetyl-L-serine. L-Serine + Acetyl-CoA <=> O-Acetyl-L-serine + CoA (R00586, EC 2.3.1.30). Catalysed by serine O-acetyltransferase: DSJ_02590, DSJ_26475.
Step 2: O-Acetyl-L-serine + Hydrogen sulfide => L-Cysteine. O-Acetyl-L-serine + Hydrogen sulfide <=> L-Cysteine + Acetate (R00897, EC 2.5.1.47). Catalysed by cysteine synthase: DSJ_18335, DSJ_19130.

[Phosphate acetyltransferase-acetate kinase pathway, acetyl-CoA => acetate (module M00579, complete in this genome)]
Step 1: Acetyl-CoA <=> Acetyl phosphate. Acetyl-CoA + Orthophosphate <=> CoA + Acetyl phosphate (R00230, EC 2.3.1.8). Catalysed by phosphate acetyltransferase: DSJ_17115.
Step 2: Acetyl phosphate <=> Acetate. ATP + Acetate <=> ADP + Acetyl phosphate (R00315, EC 2.7.2.1). Catalysed by acetate kinase: DSJ_17110.

[Reductive pentose phosphate cycle (Calvin cycle) (module M00165, partly present)]
Step 1: CO2 + D-Ribulose 1,5-bisphosphate => 3-Phospho-D-glycerate. Reaction R00024. No gene is listed for this step.
Step 2: 3-Phospho-D-glycerate <=> 3-Phospho-D-glyceroyl phosphate. Reaction R01512 (DSJ_04705), as in step 7 of module M00001.
Step 3: 3-Phospho-D-glyceroyl phosphate <=> D-Glyceraldehyde 3-phosphate. Reaction R01061 (DSJ_14805), as in step 6 of module M00001.
Step 4: D-Glyceraldehyde 3-phosphate <=> Glycerone phosphate. Reaction R01015 (DSJ_02640), as in step 5 of module M00001.
Step 5: D-Glyceraldehyde 3-phosphate + Glycerone phosphate <=> D-Fructose 1,6-bisphosphate. Reaction R01068 (DSJ_04710, DSJ_11730, DSJ_13670, DSJ_20465, DSJ_20470), as in step 4 of module M00001.
Step 6: D-Fructose 1,6-bisphosphate => D-Fructose 6-phosphate. D-Fructose 1,6-bisphosphate + H2O <=> D-Fructose 6-phosphate + Orthophosphate (R00762, EC 3.1.3.11). Catalysed by fructose-1,6-bisphosphatase II: DSJ_02665; fructose-1,6-bisphosphatase I: DSJ_21435.
Step 7: D-Fructose 6-phosphate + D-Glyceraldehyde 3-phosphate <=> D-Erythrose 4-phosphate + D-Xylulose 5-phosphate. Reaction R01067 (DSJ_04695, DSJ_11265, DSJ_11270, DSJ_18425), as in step 8 of module M00004.
Step 8: D-Erythrose 4-phosphate + Glycerone phosphate => Sedoheptulose 1,7-bisphosphate. Sedoheptulose 1,7-bisphosphate <=> Glycerone phosphate + D-Erythrose 4-phosphate (R01829, EC 4.1.2.13). Catalysed by fructose-bisphosphate aldolase, class II: DSJ_04710, DSJ_11730, DSJ_13670, DSJ_20465, DSJ_20470.
Step 9: From the product of step 7: D-Erythrose 4-phosphate + D-Fructose 6-phosphate <=> Sedoheptulose 7-phosphate + D-Glyceraldehyde 3-phosphate. Reaction R08575 (DSJ_05980, DSJ_18420), as in step 7 of module M00004.
Step 10: From the product of step 8: Sedoheptulose 1,7-bisphosphate => Sedoheptulose 7-phosphate. Reaction R01845. No gene is listed for this step.
Step 11: Sedoheptulose 7-phosphate + D-Glyceraldehyde 3-phosphate <=> D-Ribose 5-phosphate + D-Xylulose 5-phosphate. Reaction R01641 (DSJ_04695, DSJ_11265, DSJ_11270, DSJ_18425), as in step 6 of module M00004.
Step 12: D-Ribose 5-phosphate <=> D-Ribulose 5-phosphate. Reaction R01056 (DSJ_04740), as in step 5 of module M00004.
Step 13: From the product of step 11: D-Xylulose 5-phosphate <=> D-Ribulose 5-phosphate. Reaction R01529 (DSJ_00925), as in step 4 of module M00004.
Step 14: D-Ribulose 5-phosphate => D-Ribulose 1,5-bisphosphate. ATP + D-Ribulose 5-phosphate <=> ADP + D-Ribulose 1,5-bisphosphate (R01523, EC 2.7.1.19). Catalysed by phosphoribulokinase: DSJ_00655.

[Formaldehyde assimilation, serine pathway (module M00346, partly present)]
Step 1: Glycine => L-Serine. 5,10-Methylenetetrahydrofolate + Glycine + H2O <=> Tetrahydrofolate + L-Serine (R00945, EC 2.1.2.1). Catalysed by glycine hydroxymethyltransferase: DSJ_07445.
Step 2: L-Serine => Hydroxypyruvate. Reaction R00588. No gene is listed for this step.
Step 3: Hydroxypyruvate => D-Glycerate. D-Glycerate + NAD+ <=> Hydroxypyruvate + NADH + H+ (R01388, EC 1.1.1.29). Catalysed by glycerate dehydrogenase: DSJ_26005.
Step 4: D-Glycerate => 2-Phospho-D-glycerate. Reaction R08572. No gene is listed for this step.
Step 5: 2-Phospho-D-glycerate <=> Phosphoenolpyruvate. Reaction R00658 (DSJ_05135), as in step 9 of module M00001.
Step 6: Phosphoenolpyruvate => Oxaloacetate. Orthophosphate + Oxaloacetate <=> H2O + Phosphoenolpyruvate + CO2 (R00345, EC 4.1.1.31). Catalysed by phosphoenolpyruvate carboxylase: DSJ_02755.
Step 7: Oxaloacetate <=> (S)-Malate. Reaction R00342 (DSJ_21680), as in step 10 of module M00009.
Step 8: (S)-Malate => L-Malyl-CoA. Reaction R01256. No gene is listed for this step.
Step 9: L-Malyl-CoA <=> Glyoxylate. Reaction R00473. No gene is listed for this step.
Step 10: Glyoxylate => Glycine. Reaction R00588. No gene is listed for this step.

[Semi-phosphorylative Entner-Doudoroff pathway, gluconate => glycerate-3P (module M00308, partly present)]
Step 1: D-Gluconic acid => 2-Dehydro-3-deoxy-D-gluconate. Reaction R01538. No gene is listed for this step.
Step 2: 2-Dehydro-3-deoxy-D-gluconate => 2-Dehydro-3-deoxy-6-phospho-D-gluconate. ATP + 2-Dehydro-3-deoxy-D-gluconate <=> ADP + 2-Dehydro-3-deoxy-6-phospho-D-gluconate (R01541, EC 2.7.1.45). Catalysed by 2-dehydro-3-deoxygluconokinase: DSJ_00135, DSJ_22245.
Step 3: 2-Dehydro-3-deoxy-6-phospho-D-gluconate <=> D-Glyceraldehyde 3-phosphate + Pyruvate (R05605, EC 4.1.2.14). Catalysed by 2-dehydro-3-deoxyphosphogluconate aldolase / (4S)-4-hydroxy-2-oxoglutarate aldolase: DSJ_15230.
Step 4: D-Glyceraldehyde 3-phosphate <=> 3-Phospho-D-glyceroyl phosphate. Reaction R01061 (DSJ_14805), as in step 6 of module M00001.
Step 5: 3-Phospho-D-glyceroyl phosphate <=> 3-Phospho-D-glycerate. Reaction R01512 (DSJ_04705), as in step 7 of module M00001.

[Further reactions]
* Acetyl-CoA => Malonyl-CoA. ATP + Acetyl-CoA + HCO3- <=> ADP + Orthophosphate + Malonyl-CoA (R00742, EC 6.4.1.2). Catalysed by acetyl-CoA carboxylase, biotin carboxylase subunit: DSJ_21790; acetyl-CoA carboxylase carboxyl transferase subunit alpha: DSJ_06720; acetyl-CoA carboxylase carboxyl transferase subunit beta: DSJ_17230; acetyl-CoA carboxylase biotin carboxyl carrier protein: DSJ_21785.
* 3-Hydroxypropionyl-CoA => Propenoyl-CoA. 3-Hydroxypropionyl-CoA <=> Propenoyl-CoA + H2O (R03045, EC 4.2.1.17). Catalysed by 3-hydroxyacyl-CoA dehydrogenase / enoyl-CoA hydratase / 3-hydroxybutyryl-CoA epimerase: DSJ_17355; 3-hydroxyacyl-CoA dehydrogenase / enoyl-CoA hydratase / 3-hydroxybutyryl-CoA epimerase / enoyl-CoA isomerase: DSJ_21870.
* Crotonoyl-CoA <=> (S)-3-Hydroxybutanoyl-CoA. (S)-3-Hydroxybutanoyl-CoA <=> Crotonoyl-CoA + H2O (R03026, EC 4.2.1.17). Catalysed by 3-hydroxyacyl-CoA dehydrogenase / enoyl-CoA hydratase / 3-hydroxybutyryl-CoA epimerase: DSJ_17355; 3-hydroxyacyl-CoA dehydrogenase / enoyl-CoA hydratase / 3-hydroxybutyryl-CoA epimerase / enoyl-CoA isomerase: DSJ_21870.
* (S)-3-Hydroxybutanoyl-CoA <=> Acetoacetyl-CoA. (S)-3-Hydroxybutanoyl-CoA + NAD+ <=> Acetoacetyl-CoA + NADH + H+ (R01975, EC 1.1.1.35). Catalysed by 3-hydroxyacyl-CoA dehydrogenase / enoyl-CoA hydratase / 3-hydroxybutyryl-CoA epimerase: DSJ_17355; 3-hydroxyacyl-CoA dehydrogenase / enoyl-CoA hydratase / 3-hydroxybutyryl-CoA epimerase / enoyl-CoA isomerase: DSJ_21870.
* Pyruvate => Phosphoenolpyruvate. ATP + Pyruvate + H2O <=> AMP + Phosphoenolpyruvate + Orthophosphate (R00199, EC 2.7.9.2). Catalysed by pyruvate, water dikinase: DSJ_12940.
* Hydrogen peroxide => Oxygen. 2 Hydrogen peroxide <=> Oxygen + 2 H2O (R00009, EC 1.11.1.6). Catalysed by catalase: DSJ_13220, DSJ_13710.
* (S)-Malate <=> Pyruvate. (S)-Malate + NAD+ <=> Pyruvate + CO2 + NADH + H+ (R00214, EC 1.1.1.38). Catalysed by malate dehydrogenase (oxaloacetate-decarboxylating): DSJ_16295.
* Acetate => Acetyl-CoA. ATP + Acetate + CoA <=> AMP + Diphosphate + Acetyl-CoA (R00235, EC 6.2.1.1). Catalysed by acetyl-CoA synthetase: DSJ_03225.
* 10-Formyltetrahydrofolate => 5,10-Methenyltetrahydrofolate. 5,10-Methenyltetrahydrofolate + H2O <=> 10-Formyltetrahydrofolate + H+ (R01655, EC 3.5.4.9). Catalysed by methylenetetrahydrofolate dehydrogenase (NADP+) / methenyltetrahydrofolate cyclohydrolase: DSJ_18670.
* 5,10-Methenyltetrahydrofolate => 5,10-Methylenetetrahydrofolate. 5,10-Methylenetetrahydrofolate + NADP+ <=> 5,10-Methenyltetrahydrofolate + NADPH (R01220, EC 1.5.1.5). Catalysed by methylenetetrahydrofolate dehydrogenase (NADP+) / methenyltetrahydrofolate cyclohydrolase: DSJ_18670.
* 3-Oxopropanoate => Acetyl-CoA. 3-Oxopropanoate + CoA + NAD+ <=> Acetyl-CoA + CO2 + NADH + H+ (R00705, EC 1.2.1.18, 1.2.1.27). Catalysed by malonate-semialdehyde dehydrogenase (acetylating) / methylmalonate-semialdehyde dehydrogenase: DSJ_01320.
* 3-Oxopropanoate => Acetyl-CoA. 3-Oxopropanoate + CoA + NADP+ <=> Acetyl-CoA + CO2 + NADPH + H+ (R00706, EC 1.2.1.18). Catalysed by malonate-semialdehyde dehydrogenase (acetylating) / methylmalonate-semialdehyde dehydrogenase: DSJ_01320.
* Oxaloacetate => Phosphoenolpyruvate. ATP + Oxaloacetate <=> ADP + Phosphoenolpyruvate + CO2 (R00341, EC 4.1.1.49). Catalysed by phosphoenolpyruvate carboxykinase (ATP): DSJ_01010.
* D-Ribose 5-phosphate <=> 5-Phospho-alpha-D-ribose 1-diphosphate. ATP + D-Ribose 5-phosphate <=> AMP + 5-Phospho-alpha-D-ribose 1-diphosphate (R01049, EC 2.7.6.1). Catalysed by ribose-phosphate pyrophosphokinase: DSJ_12555.
* (Z)-But-2-ene-1,2,3-tricarboxylate <=> (2S,3R)-3-Hydroxybutane-1,2,3-tricarboxylate. (2S,3R)-3-Hydroxybutane-1,2,3-tricarboxylate <=> (Z)-But-2-ene-1,2,3-tricarboxylate + H2O (R04425, EC 4.2.1.99). Catalysed by aconitate hydratase 2 / 2-methylisocitrate dehydratase: DSJ_06395; aconitate hydratase A / 2-methylisocitrate dehydratase: DSJ_14490.
* Pyruvate => Acetyl-CoA. Pyruvate + CoA + NAD+ <=> Acetyl-CoA + CO2 + NADH + H+ (R00209, EC 1.2.1.104). Catalysed by pyruvate dehydrogenase E1 component: DSJ_06370; dihydrolipoyl dehydrogenase: DSJ_06380; pyruvate dehydrogenase E2 component (dihydrolipoyllysine-residue acetyltransferase): aceF (DSJ_06375).
* Succinate semialdehyde <=> 4-Hydroxybutanoic acid. 4-Hydroxybutanoic acid + NAD+ <=> Succinate semialdehyde + NADH + H+ (R01644, EC 1.1.1.61). Catalysed by 4-hydroxybutyrate dehydrogenase / sulfolactaldehyde 3-reductase: DSJ_21395.
* 2-Oxoglutarate => Succinyl-CoA. 2-Oxoglutarate + CoA + NAD+ <=> Succinyl-CoA + CO2 + NADH + H+ (R08549, EC 1.2.1.105). Catalysed by 2-oxoglutarate dehydrogenase E1 component: DSJ_08320; dihydrolipoyl dehydrogenase: DSJ_06380; 2-oxoglutarate dehydrogenase E2 component (dihydrolipoamide succinyltransferase): DSJ_08325.
* alpha-D-Glucose 6-phosphate <=> beta-D-Fructose 6-phosphate (R02740, EC 5.3.1.9). Catalysed by glucose-6-phosphate isomerase: DSJ_03015.
* L-Serine => Ammonia + Pyruvate. L-Serine <=> Pyruvate + Ammonia (R00220, EC 4.3.1.17, 4.3.1.19). Catalysed by L-serine dehydratase: DSJ_14965; threonine dehydratase: DSJ_01795, DSJ_19635.
* D-Gluconic acid => 6-Phospho-D-gluconate. ATP + D-Gluconic acid <=> ADP + 6-Phospho-D-gluconate (R01737, EC 2.7.1.12). Catalysed by gluconokinase: DSJ_01140.
* Formaldehyde => Formate. S-Formylglutathione + H2O <=> Formate + Glutathione (R00527, EC 3.1.2.12). Catalysed by S-formylglutathione hydrolase: DSJ_16350.
* Formaldehyde => Formate. Formaldehyde + NAD+ + H2O <=> Formate + NADH + H+ (R00604, EC 1.2.1.46). Catalysed by glutathione-independent formaldehyde dehydrogenase: DSJ_11430.
* Formaldehyde => Formate. S-(Hydroxymethyl)glutathione + NAD+ <=> S-Formylglutathione + NADH + H+ (R06983, EC 1.1.1.284). Catalysed by S-(hydroxymethyl)glutathione dehydrogenase / alcohol dehydrogenase: DSJ_16345.
* D-Glucono-1,5-lactone => D-Gluconic acid. D-Glucono-1,5-lactone + H2O <=> D-Gluconic acid (R01519, EC 3.1.1.17). Catalysed by gluconolactonase: DSJ_03405.

[Modules complete in this genome]
* Serine biosynthesis, glycerate-3P => serine (M00020)
* Cysteine biosynthesis, serine => cysteine (M00021)
* Citrate cycle, first carbon oxidation, oxaloacetate => 2-oxoglutarate (M00010)
* Citrate cycle, second carbon oxidation, 2-oxoglutarate => oxaloacetate (M00011)
* Glyoxylate cycle (M00012)
* Glycolysis, core module involving three-carbon compounds (M00002)
* Pentose phosphate pathway (Pentose phosphate cycle) (M00004)
* PRPP biosynthesis, ribose-5P => PRPP (M00005)
* Pentose phosphate pathway, oxidative phase, glucose-6P => ribulose-5P (M00006)
* Glycolysis (Embden-Meyerhof pathway), glucose => pyruvate (M00001)
* Pentose phosphate pathway, non-oxidative phase, fructose-6P => ribose-5P (M00007)
* Citrate cycle (TCA cycle, Krebs cycle) (M00009)
* Glycine cleavage system (M00621)
* Phosphate acetyltransferase-acetate kinase pathway, acetyl-CoA => acetate (M00579)
* CAM (Crassulacean acid metabolism), dark (M00168)
* Pyruvate oxidation, pyruvate => acetyl-CoA (M00307)
